Reactions with no subsystem in an organism or community that the file does not name (part 1 of 9)
Subsystem of Model Exported from COBRA Toolbox (pwendering/COMMIT), a genome-scale metabolic model of an organism or community that the file does not name. It holds 1986 reactions and 1005 genes.

1. MNXR95031_c
   H2O + P-methylbenzaldehyde + NAD+ => 2 H+ + NADH + P-toluate  (cytosol)

2. MNXR103333_c
   H+ + NADH + P-toluate + O2 => Cis-1,2-Dihydroxy-4-methylcyclohexa-3,5-diene-1-carboxylate + NAD+  (cytosol)

3. MNXR139352_c
   H+ + P-toluate + O2 + NADPH <=> Cis-1,2-Dihydroxy-4-methylcyclohexa-3,5-diene-1-carboxylate + NADP+  (cytosol)
   Genes: Soil745|Soil745.peg.1923

4. MNXR139350_c
   H2O + P-methylbenzaldehyde + NADP+ <=> H+ + P-toluate + NADPH  (cytosol)
   Genes: Soil745|Soil745.peg.3665 or Soil745|Soil745.peg.1565 or Soil745|Soil745.peg.3120 or Soil745|Soil745.peg.288 or Soil745|Soil745.peg.128 or Soil745|Soil745.peg.4592 or Soil745|Soil745.peg.3074 or Soil745|Soil745.peg.3105 or Soil745|Soil745.peg.1130 or Soil745|Soil745.peg.3710 or Soil745|Soil745.peg.2081 or Soil745|Soil745.peg.1538 or Soil745|Soil745.peg.2032 or Soil745|Soil745.peg.1028 or Soil745|Soil745.peg.5068 or Soil745|Soil745.peg.3077 or Soil745|Soil745.peg.3119 or Soil745|Soil745.peg.4723 or Soil745|Soil745.peg.97

5. MNXR95304_c
   FAD + Octanoyl-CoA (n-C8:0CoA) <=> FADH2 + Trans-Oct-2-enoyl-CoA  (cytosol)
   Genes: Soil745|Soil745.peg.1969 or Soil745|Soil745.peg.1970 or Soil745|Soil745.peg.4087

6. MNXR95298_c
   Decanoyl-CoA (n-C10:0CoA) + FAD <=> FADH2 + Trans-Dec-2-enoyl-CoA  (cytosol)
   Genes: Soil745|Soil745.peg.1969 or Soil745|Soil745.peg.1970 or Soil745|Soil745.peg.4087

7. MNXR95312_c
   Decanoyl CoA + NAD+ <=> H+ + NADH + Trans-Dec-2-enoyl-CoA  (cytosol)
   Genes: Soil745|Soil745.peg.2505 or Soil745|Soil745.peg.2506

8. MNXR109095_c
   FAD + Decanoyl CoA <=> FADH2 + Trans-Dec-2-enoyl-CoA  (cytosol)
   Genes: Soil745|Soil745.peg.2505 or Soil745|Soil745.peg.1893 or Soil745|Soil745.peg.4206 or Soil745|Soil745.peg.2506 or Soil745|Soil745.peg.1970 or Soil745|Soil745.peg.3274 or Soil745|Soil745.peg.3717

9. MNXR95314_c
   Dodecanoyl CoA n C120CoA + NAD+ <=> H+ + NADH + Trans-Dodec-2-enoyl-CoA  (cytosol)
   Genes: Soil745|Soil745.peg.2505 or Soil745|Soil745.peg.2506

10. MNXR97890_c
   (S)-3-Hydroxydodecanoyl-CoA <=> H2O + Trans-Dodec-2-enoyl-CoA  (cytosol)
   Genes: Soil745|Soil745.peg.1587 or Soil745|Soil745.peg.286 or Soil745|Soil745.peg.3722 or Soil745|Soil745.peg.3727 or Soil745|Soil745.peg.394

11. MNXR95377_c
   H2O + N2-Acetyl-L-ornithine => Acetate + Ornithine  (cytosol)
   Genes: Soil745|Soil745.peg.3109

12. MNXR95269_c
   Acetate + ATP <=> Acetyl phosphate + ADP  (cytosol)
   Genes: Soil745|Soil745.peg.774

13. MNXR103319_c
   Acetyl-CoA + Phosphate <=> CoA + Acetyl phosphate  (cytosol)
   Genes: Soil745|Soil745.peg.2525

14. MNXR95413_c
   CoA + Acetate + ATP => Diphosphate + AMP + Acetyl-CoA  (cytosol)
   Genes: Soil745|Soil745.peg.1778 or Soil745|Soil745.peg.791 or Soil745|Soil745.peg.802

15. MNXR95193_c
   Acetoacetate + Acetyl-CoA => Acetoacetyl-CoA + Acetate  (cytosol)
   Genes: Soil745|Soil745.peg.1312 or Soil745|Soil745.peg.5077 or (Soil745|Soil745.peg.1053 and Soil745|Soil745.peg.5077) or (Soil745|Soil745.peg.1312 and Soil745|Soil745.peg.5077)

16. MNXR95194_c
   2 Acetyl-CoA <=> CoA + Acetoacetyl-CoA  (cytosol)
   Genes: Soil745|Soil745.peg.1051 or Soil745|Soil745.peg.1069 or Soil745|Soil745.peg.2508 or Soil745|Soil745.peg.290 or Soil745|Soil745.peg.4199

17. MNXR100660_c
   Acetoacetyl-CoA + H2O + Acetyl-CoA => H+ + CoA + Hydroxymethylglutaryl CoA  (cytosol)

18. MNXR100662_c
   Hydroxymethylglutaryl CoA => Acetoacetate + Acetyl-CoA  (cytosol)
   Genes: Soil745|Soil745.peg.1805 or Soil745|Soil745.peg.1889

19. MNXR102148_c
   Acetoacetate + Succinyl-CoA => Acetoacetyl-CoA + Succinate  (cytosol)
   Genes: Soil745|Soil745.peg.1313 or Soil745|Soil745.peg.5078 or (Soil745|Soil745.peg.1052 and Soil745|Soil745.peg.1066) or (Soil745|Soil745.peg.1065 and Soil745|Soil745.peg.1066) or (Soil745|Soil745.peg.1065 and Soil745|Soil745.peg.5078)

20. MNXR106949_c
   Acetoacetyl-CoA + H2O => H+ + CoA + Acetoacetate  (cytosol)
   Genes: Soil745|Soil745.peg.1052 or Soil745|Soil745.peg.1313

21. MNXR106951_c
   Acetoacetate + Butanoyl-CoA <=> Acetoacetyl-CoA + Butyrate  (cytosol)
   Genes: Soil745|Soil745.peg.1052 or Soil745|Soil745.peg.1313

22. MNXR100565_c
   H+ + Acetoacetyl-CoA + NADPH => (S)-3-Hydroxybutanoyl-CoA + NADP+  (cytosol)
   Genes: Soil745|Soil745.peg.2507

23. MNXR97883_c
   (S)-3-Hydroxybutanoyl-CoA <=> H2O + Crotonoyl-CoA  (cytosol)
   Genes: Soil745|Soil745.peg.1587 or Soil745|Soil745.peg.286 or Soil745|Soil745.peg.3722 or Soil745|Soil745.peg.3727 or Soil745|Soil745.peg.394

24. MNXR95305_c
   H+ + NADH + Crotonoyl-CoA => Butanoyl-CoA + NAD+  (cytosol)
   Genes: Soil745|Soil745.peg.1781 or Soil745|Soil745.peg.1893 or Soil745|Soil745.peg.2274 or Soil745|Soil745.peg.2505 or Soil745|Soil745.peg.2506

25. MNXR100777_c
   Butanoyl-CoA <=> Isobutyryl-CoA  (cytosol)
   Genes: Soil745|Soil745.peg.2503

26. MNXR95362_c
   O2 + 2 Isobutyryl-CoA => 2 H2O + 2 2-Methylprop-2-enoyl-CoA  (cytosol)
   Genes: Soil745|Soil745.peg.1781 or Soil745|Soil745.peg.1893 or Soil745|Soil745.peg.2274

27. MNXR138263_c
   H2O + 2-Methylprop-2-enoyl-CoA => (S)-3-Hydroxyisobutyryl-CoA  (cytosol)

28. MNXR137943_c
   H2O + (S)-3-Hydroxyisobutyryl-CoA => H+ + CoA + 3-Hydroxy-2-methylpropanoate  (cytosol)

29. MNXR100553_c
   3-Hydroxy-2-methylpropanoate + NAD+ => H+ + NADH + S Methylmalonate semialdehyde  (cytosol)
   Genes: Soil745|Soil745.peg.2276

30. MNXR101667_c
   CoA + S Methylmalonate semialdehyde + NAD+ => NADH + CO2 + Propanoyl-CoA  (cytosol)
   Genes: Soil745|Soil745.peg.97

31. MNXR101664_c
   CoA + NAD+ + Propanal <=> H+ + NADH + Propanoyl-CoA  (cytosol)
   Genes: Soil745|Soil745.peg.97

32. MNXR103100_c
   ATP + Bicarbonate + Propanoyl-CoA => H+ + ADP + (S)-Methylmalonyl-CoA + Phosphate  (cytosol)
   Genes: Soil745|Soil745.peg.1887 or Soil745|Soil745.peg.1890 or Soil745|Soil745.peg.3382

33. MNXR101657_c
   (R)-Methylmalonyl-CoA <=> (S)-Methylmalonyl-CoA  (cytosol)
   Genes: Soil745|Soil745.peg.2133 or Soil745|Soil745.peg.3383

34. MNXR106756_c
   Pyruvate + (S)-Methylmalonyl-CoA <=> Oxaloacetate + Propanoyl-CoA  (cytosol)
   Genes: Soil745|Soil745.peg.2940

35. MNXR96079_c
   2-Oxoglutarate + L-Aspartate <=> Oxaloacetate + L-Glutamate  (cytosol)
   Genes: Soil745|Soil745.peg.3251 or Soil745|Soil745.peg.4496 or Soil745|Soil745.peg.4589

36. MNXR96920_c
   H2O + Acetyl-CoA + Oxaloacetate => H+ + CoA + Citrate  (cytosol)
   Genes: Soil745|Soil745.peg.745

37. MNXR95384_c
   Citrate <=> Isocitrate  (cytosol)
   Genes: Soil745|Soil745.peg.4047

38. MNXR100782_c
   NAD+ + Isocitrate <=> NADH + CO2 + 2-Oxoglutarate  (cytosol)

39. MNXR94830_c
   H+ + 2-Oxoglutarate + Isochorismate => CO2 + Pyruvate + 2-Succinyl-6-hydroxy-2,4-cyclohexadiene-1-carboxylate  (cytosol)
   Genes: Soil745|Soil745.peg.4013

40. MNXR104613_c
   2-Succinyl-6-hydroxy-2,4-cyclohexadiene-1-carboxylate => O-Succinylbenzoate + H2O  (cytosol)
   Genes: Soil745|Soil745.peg.5095

41. MNXR104612_c
   CoA + O-Succinylbenzoate + ATP => Diphosphate + O-Succinylbenzoyl-CoA + AMP  (cytosol)
   Genes: Soil745|Soil745.peg.4009

42. MNXR102012_c
   O-Succinylbenzoyl-CoA => CoA + 1,4-Dihydroxy-2-naphthoate  (cytosol)
   Genes: Soil745|Soil745.peg.4011

43. MNXR97406_c
   1,4-Dihydroxy-2-naphthoate + All-trans-Octaprenyl diphosphate => H+ + Diphosphate + CO2 + 2-Demethylmenaquinone 8  (cytosol)

44. MNXR95823_c
   S-Adenosyl-L-methionine + 2-Demethylmenaquinone 8 => H+ + S-Adenosyl-L-homocysteine + Menaquinone 8  (cytosol)
   Genes: Soil745|Soil745.peg.2297

45. MNXR138021_c
   S-Adenosyl-L-homocysteine + H2O <=> Adenosine + L-Homocysteine  (cytosol)

46. MNXR138198_c
   L-Serine + L-Homocysteine => L Cystathionine + H2O  (cytosol)
   Genes: Soil745|Soil745.peg.3562

47. MNXR97014_c
   L Cystathionine + H2O => Ammonium + 2-Oxobutanoate + L-Cysteine  (cytosol)
   Genes: Soil745|Soil745.peg.3561

48. MNXR95260_c
   H+ + 2-Oxobutanoate + Pyruvate => (S)-2-Aceto-2-hydroxybutanoate + CO2  (cytosol)
   Genes: Soil745|Soil745.peg.1926 or Soil745|Soil745.peg.2029 or Soil745|Soil745.peg.265 or Soil745|Soil745.peg.4179 or (Soil745|Soil745.peg.2029 and Soil745|Soil745.peg.5067) or (Soil745|Soil745.peg.662 and Soil745|Soil745.peg.663)

49. MNXR100902_c
   H+ + (S)-2-Aceto-2-hydroxybutanoate + NADPH => (R)-2,3-Dihydroxy-3-methylpentanoate + NADP+  (cytosol)
   Genes: Soil745|Soil745.peg.661

50. MNXR97359_c
   (R)-2,3-Dihydroxy-3-methylpentanoate => H2O + (S)-3-Methyl-2-oxopentanoate  (cytosol)
   Genes: Soil745|Soil745.peg.1286 or Soil745|Soil745.peg.1533

51. MNXR96228_c
   2-Oxoglutarate + L-Isoleucine <=> (S)-3-Methyl-2-oxopentanoate + L-Glutamate  (cytosol)
   Genes: Soil745|Soil745.peg.1615

52. MNXR102174_c
   CoA + (S)-3-Methyl-2-oxopentanoate + NAD+ => NADH + CO2 + 2-Methylbutanoyl-CoA  (cytosol)
   Genes: (Soil745|Soil745.peg.341 and Soil745|Soil745.peg.342 and Soil745|Soil745.peg.343) or (Soil745|Soil745.peg.3394 and Soil745|Soil745.peg.3395 and Soil745|Soil745.peg.3396 and Soil745|Soil745.peg.3397)

53. MNXR95309_c
   O2 + 2 2-Methylbutanoyl-CoA => 2 H2O + 2 Trans-2-Methylbut-2-enoyl-CoA  (cytosol)
   Genes: Soil745|Soil745.peg.1781 or Soil745|Soil745.peg.1893 or Soil745|Soil745.peg.2274

54. MNXR97894_c
   H2O + Trans-2-Methylbut-2-enoyl-CoA => (S)-3-Hydroxy-2-methylbutyryl-CoA  (cytosol)
   Genes: Soil745|Soil745.peg.1587

55. MNXR100550_c
   (S)-3-Hydroxy-2-methylbutyryl-CoA + NAD+ <=> H+ + NADH + 2-Methyl-3-acetoacetyl-CoA  (cytosol)
   Genes: Soil745|Soil745.peg.2276

56. MNXR95195_c
   CoA + 2-Methyl-3-acetoacetyl-CoA => Acetyl-CoA + Propanoyl-CoA  (cytosol)
   Genes: Soil745|Soil745.peg.1069 or Soil745|Soil745.peg.2275

57. MNXR95197_c
   Hexanoyl-CoA (n-C6:0CoA) + Acetyl-CoA <=> CoA + 3-Oxooctanoyl-CoA  (cytosol)
   Genes: Soil745|Soil745.peg.1051 or Soil745|Soil745.peg.2275 or Soil745|Soil745.peg.4199

58. MNXR109092_c
   CoA + 3-Oxooctanoyl-CoA => Acetyl-CoA + Hexanoyl CoA  (cytosol)
   Genes: Soil745|Soil745.peg.1069 or Soil745|Soil745.peg.5106 or Soil745|Soil745.peg.3275 or Soil745|Soil745.peg.4199 or Soil745|Soil745.peg.2275

59. MNXR95199_c
   Decanoyl-CoA (n-C10:0CoA) + Acetyl-CoA <=> CoA + 3-Oxododecanoyl-CoA  (cytosol)
   Genes: Soil745|Soil745.peg.1051 or Soil745|Soil745.peg.4199

60. MNXR95200_c
   CoA + 3-Oxododecanoyl-CoA => Acetyl-CoA + Decanoyl CoA  (cytosol)
   Genes: Soil745|Soil745.peg.1069 or Soil745|Soil745.peg.5106 or Soil745|Soil745.peg.3275 or Soil745|Soil745.peg.4199 or Soil745|Soil745.peg.2275

61. MNXR95202_c
   Dodecanoyl CoA n C120CoA + Acetyl-CoA <=> CoA + 3-Oxotetradecanoyl-CoA  (cytosol)
   Genes: Soil745|Soil745.peg.2275

62. MNXR104022_c
   H+ + NADPH + 3-Oxotetradecanoyl-CoA <=> (R)-3-hydroxytetradecanoyl-coa + NADP+  (cytosol)
   Genes: Soil745|Soil745.peg.4436

63. MNXR94872_c
   CoA + (R)-3-Hydroxytetradecanoyl-[acyl-carrier protein] <=> (R)-3-hydroxytetradecanoyl-coa + Acyl carrier protein  (cytosol)

64. MNXR95138_c
   Tetradecanoate (n-C14:0) + ATP + Acyl carrier protein => Diphosphate + AMP + Myristoyl-ACP (n-C14:0ACP)  (cytosol)
   Genes: Soil745|Soil745.peg.2839

65. MNXR94959_c
   H+ + Malonyl-[acyl-carrier protein] + Myristoyl-ACP (n-C14:0ACP) => CO2 + 3-Oxohexadecanoyl-[acyl-carrier protein] + Acyl carrier protein  (cytosol)
   Genes: Soil745|Soil745.peg.5172

66. MNXR94946_c
   H+ + 3-Oxohexadecanoyl-[acyl-carrier protein] + NADPH <=> R-3-hydroxypalmitoyl-[acyl-carrier protein] + NADP+  (cytosol)
   Genes: Soil745|Soil745.peg.1127 or Soil745|Soil745.peg.1968 or Soil745|Soil745.peg.3726 or Soil745|Soil745.peg.4436

67. MNXR94881_c
   R-3-hydroxypalmitoyl-[acyl-carrier protein] => H2O + Trans-Hexadec-2-enoyl-[acyl-carrier protein]  (cytosol)

68. MNXR97855_c
   H+ + NADH + Trans-Hexadec-2-enoyl-[acyl-carrier protein] => Palmitoyl-ACP (n-C16:0ACP) + NAD+  (cytosol)
   Genes: Soil745|Soil745.peg.1768

69. MNXR94961_c
   H+ + Malonyl-[acyl-carrier protein] + Palmitoyl-ACP (n-C16:0ACP) => CO2 + 3-Oxooctadecanoyl-[acyl-carrier protein] + Acyl carrier protein  (cytosol)
   Genes: Soil745|Soil745.peg.5172

70. MNXR94948_c
   H+ + 3-Oxooctadecanoyl-[acyl-carrier protein] + NADPH <=> NADP+ + (R)-3-Hydroxyoctadecanoyl-[acyl-carrier protein]  (cytosol)
   Genes: Soil745|Soil745.peg.1127 or Soil745|Soil745.peg.1968 or Soil745|Soil745.peg.3726 or Soil745|Soil745.peg.4436

71. MNXR94883_c
   (R)-3-Hydroxyoctadecanoyl-[acyl-carrier protein] => H2O + Trans-octadec-2-enoyl-[acyl-carrier protein]  (cytosol)

72. MNXR97859_c
   H+ + NADH + Trans-octadec-2-enoyl-[acyl-carrier protein] => Octadecanoyl-ACP (n-C18:0ACP) + NAD+  (cytosol)
   Genes: Soil745|Soil745.peg.1768

73. MNXR95400_c
   H+ + Octadecanoyl-ACP (n-C18:0ACP) + Phosphate => Octadecanoyl-phosphate (n-C18:0) + Acyl carrier protein  (cytosol)
   Genes: Soil745|Soil745.peg.2839 or Soil745|Soil745.peg.2842

74. MNXR95881_c
   Octadecanoyl-phosphate (n-C18:0) + H2O => 2 H+ + Octadecanoate (n-C18:0) + Phosphate  (cytosol)

75. MNXR94776_c
   2-Acyl-sn-glycero-3-phosphoglycerol (n-C18:0) + Octadecanoate (n-C18:0) + ATP => Diphosphate + AMP + Phosphatidylglycerol (dioctadecanoyl, n-C18:0)  (cytosol)

76. MNXR95145_c
   Octadecanoate (n-C18:0) + ATP + Acyl carrier protein => Diphosphate + AMP + Octadecanoyl-ACP (n-C18:0ACP)  (cytosol)
   Genes: Soil745|Soil745.peg.2839

77. MNXR95565_c
   Octadecanoyl-ACP (n-C18:0ACP) + 1-octadecanoyl-sn-glycerol 3-phosphate => 1,2-dioctadecanoyl-sn-glycerol 3-phosphate + Acyl carrier protein  (cytosol)
   Genes: Soil745|Soil745.peg.4538

78. MNXR97160_c
   H+ + 1,2-dioctadecanoyl-sn-glycerol 3-phosphate + CTP => Diphosphate + CDP-1,2-dioctadecanoylglycerol  (cytosol)
   Genes: Soil745|Soil745.peg.761

79. MNXR102595_c
   CDP-1,2-dioctadecanoylglycerol + Glycerol 3-phosphate => H+ + CMP + Phosphatidylglycerophosphate (dioctadecanoyl, n-C18:0)  (cytosol)

80. MNXR103271_c
   CDP-1,2-dioctadecanoylglycerol + L-Serine => H+ + CMP + Phosphatidylserine (dioctadecanoyl, n-C18:0)  (cytosol)
   Genes: Soil745|Soil745.peg.3552

81. MNXR103234_c
   H+ + Phosphatidylserine (dioctadecanoyl, n-C18:0) => CO2 + Phosphatidylethanolamine (dioctadecanoyl, n-C18:0)  (cytosol)

82. MNXR95141_c
   ATP + Tetradecenoate (n-C14:1) + Acyl carrier protein => Diphosphate + AMP + Cis-tetradec-7-enoyl-[acyl-carrier protein] (n-C14:1)  (cytosol)
   Genes: Soil745|Soil745.peg.2839

83. MNXR94960_c
   H+ + Cis-tetradec-7-enoyl-[acyl-carrier protein] (n-C14:1) + Malonyl-[acyl-carrier protein] => CO2 + 3-oxo-cis-palm-9-eoyl-[acyl-carrier protein] + Acyl carrier protein  (cytosol)
   Genes: Soil745|Soil745.peg.5172

84. MNXR94947_c
   H+ + NADPH + 3-oxo-cis-palm-9-eoyl-[acyl-carrier protein] => NADP+ + (R)-3-hydroxy-cis-palm-9-eoyl-[acyl-carrier protein]  (cytosol)
   Genes: Soil745|Soil745.peg.1127 or Soil745|Soil745.peg.1968 or Soil745|Soil745.peg.3726 or Soil745|Soil745.peg.4436

85. MNXR94882_c
   (R)-3-hydroxy-cis-palm-9-eoyl-[acyl-carrier protein] => H2O + Trans-3-cis-9-palmitoleoyl-[acyl-carrier protein]  (cytosol)

86. MNXR97857_c
   H+ + NADH + Trans-3-cis-9-palmitoleoyl-[acyl-carrier protein] => NAD+ + Cis-hexadec-9-enoyl-[acyl-carrier protein] (n-C16:1)  (cytosol)
   Genes: Soil745|Soil745.peg.1768

87. MNXR94962_c
   H+ + Malonyl-[acyl-carrier protein] + Cis-hexadec-9-enoyl-[acyl-carrier protein] (n-C16:1) => CO2 + 3-oxo-cis-vacc-11-enoyl-[acyl-carrier protein] + Acyl carrier protein  (cytosol)
   Genes: Soil745|Soil745.peg.5172

88. MNXR94949_c
   H+ + NADPH + 3-oxo-cis-vacc-11-enoyl-[acyl-carrier protein] => NADP+ + (R)-3-hydroxy-cis-vacc-11-enoyl-[acyl-carrier protein]  (cytosol)
   Genes: Soil745|Soil745.peg.1127 or Soil745|Soil745.peg.1968 or Soil745|Soil745.peg.3726 or Soil745|Soil745.peg.4436

89. MNXR94884_c
   (R)-3-hydroxy-cis-vacc-11-enoyl-[acyl-carrier protein] => H2O + Trans-3-cis-11-vacceoyl-[acyl-carrier protein]  (cytosol)

90. MNXR97861_c
   H+ + NADH + Trans-3-cis-11-vacceoyl-[acyl-carrier protein] => NAD+ + Cis-octadec-11-enoyl-[acyl-carrier protein] (n-C18:1)  (cytosol)
   Genes: Soil745|Soil745.peg.1768

91. MNXR95401_c
   H+ + Cis-octadec-11-enoyl-[acyl-carrier protein] (n-C18:1) + Phosphate => Octadecanoyl-phosphate (n-C18:1) + Acyl carrier protein  (cytosol)
   Genes: Soil745|Soil745.peg.2839 or Soil745|Soil745.peg.2842

92. MNXR95882_c
   Octadecanoyl-phosphate (n-C18:1) + H2O => 2 H+ + Octadecenoate (n-C18:1) + Phosphate  (cytosol)

93. MNXR94777_c
   ATP + Octadecenoate (n-C18:1) + 2-Acyl-sn-glycero-3-phosphoglycerol (n-C18:1) => Diphosphate + AMP + Phosphatidylglycerol (dioctadec-11-enoyl, n-C18:1)  (cytosol)

94. MNXR95144_c
   ATP + Octadecenoate (n-C18:1) + Acyl carrier protein => Diphosphate + AMP + Cis-octadec-11-enoyl-[acyl-carrier protein] (n-C18:1)  (cytosol)
   Genes: Soil745|Soil745.peg.2839

95. MNXR95567_c
   Cis-octadec-11-enoyl-[acyl-carrier protein] (n-C18:1) + 1-octadec-11-enoyl-sn-glycerol 3-phosphate => 1,2-dioctadec-11-enoyl-sn-glycerol 3-phosphate + Acyl carrier protein  (cytosol)
   Genes: Soil745|Soil745.peg.4538

96. MNXR97161_c
   H+ + CTP + 1,2-dioctadec-11-enoyl-sn-glycerol 3-phosphate => Diphosphate + CDP-1,2-dioctadec-11-enoylglycerol  (cytosol)
   Genes: Soil745|Soil745.peg.761

97. MNXR102596_c
   CDP-1,2-dioctadec-11-enoylglycerol + Glycerol 3-phosphate => H+ + CMP + Phosphatidylglycerophosphate (dioctadec-11-enoyl, n-C18:1)  (cytosol)

98. MNXR95142_c
   Hexadecanoate (n-C16:0) + ATP + Acyl carrier protein => Diphosphate + AMP + Palmitoyl-ACP (n-C16:0ACP)  (cytosol)
   Genes: Soil745|Soil745.peg.2839

99. MNXR95398_c
   H+ + Palmitoyl-ACP (n-C16:0ACP) + Phosphate => Hexadecanoyl-phosphate (n-C16:0) + Acyl carrier protein  (cytosol)
   Genes: Soil745|Soil745.peg.2839 or Soil745|Soil745.peg.2842

100. MNXR95879_c
   Hexadecanoyl-phosphate (n-C16:0) + H2O => 2 H+ + Hexadecanoate (n-C16:0) + Phosphate  (cytosol)

101. MNXR94774_c
   Hexadecanoate (n-C16:0) + ATP + 2-Acyl-sn-glycero-3-phosphoglycerol (n-C16:0) => Diphosphate + AMP + Phosphatidylglycerol (dihexadecanoyl, n-C16:0)  (cytosol)

102. MNXR99153_c
   Hexadecanoate (n-C16:0) + CoA + ATP => Diphosphate + AMP + Palmitoyl-CoA (n-C16:0CoA)  (cytosol)
   Genes: Soil745|Soil745.peg.1892 or Soil745|Soil745.peg.427 or Soil745|Soil745.peg.695

103. MNXR95204_c
   CoA + 3-Oxooctadecanoyl-CoA <=> Acetyl-CoA + Palmitoyl-CoA (n-C16:0CoA)  (cytosol)
   Genes: Soil745|Soil745.peg.1051 or Soil745|Soil745.peg.4199

104. MNXR95210_c
   CoA + Acetaldehyde + NAD+ <=> H+ + NADH + Acetyl-CoA  (cytosol)
   Genes: Soil745|Soil745.peg.2191

105. MNXR95219_c
   Acetyl-CoA + ATP + Bicarbonate => H+ + Malonyl-CoA + ADP + Phosphate  (cytosol)
   Genes: Soil745|Soil745.peg.1891 or Soil745|Soil745.peg.3382 or Soil745|Soil745.peg.4204 or Soil745|Soil745.peg.4986 or (Soil745|Soil745.peg.4204 and Soil745|Soil745.peg.4986) or (Soil745|Soil745.peg.3416 and Soil745|Soil745.peg.3417 and Soil745|Soil745.peg.4582 and Soil745|Soil745.peg.754 and Soil745|Soil745.peg.755)

106. MNXR99382_c
   3 H+ + Malonyl-CoA + 2 NADPH + Octanoate (n-C8:0) => CoA + CO2 + Decanoate (n-C10:0) + H2O + 2 NADP+  (cytosol)
   Genes: Soil745|Soil745.peg.1966

107. MNXR95147_c
   Decanoate (n-C10:0) + ATP + Acyl carrier protein => Diphosphate + AMP + Decanoyl-ACP (n-C10:0ACP)  (cytosol)
   Genes: Soil745|Soil745.peg.2839

108. MNXR94955_c
   H+ + Malonyl-[acyl-carrier protein] + Decanoyl-ACP (n-C10:0ACP) => CO2 + 3-Oxododecanoyl-[acyl-carrier protein] + Acyl carrier protein  (cytosol)
   Genes: Soil745|Soil745.peg.5172

109. MNXR94942_c
   H+ + 3-Oxododecanoyl-[acyl-carrier protein] + NADPH <=> (R)-3-Hydroxydodecanoyl-[acyl-carrier protein] + NADP+  (cytosol)
   Genes: Soil745|Soil745.peg.1127 or Soil745|Soil745.peg.1968 or Soil745|Soil745.peg.3726 or Soil745|Soil745.peg.4436

110. MNXR94877_c
   (R)-3-Hydroxydodecanoyl-[acyl-carrier protein] => H2O + Trans-Dodec-2-enoyl-[acyl-carrier protein]  (cytosol)

111. MNXR97847_c
   H+ + NADH + Trans-Dodec-2-enoyl-[acyl-carrier protein] => NAD+ + Dodecanoyl-ACP (n-C12:0ACP)  (cytosol)
   Genes: Soil745|Soil745.peg.1768

112. MNXR94957_c
   H+ + Malonyl-[acyl-carrier protein] + Dodecanoyl-ACP (n-C12:0ACP) => CO2 + 3-Oxotetradecanoyl-[acyl-carrier protein] + Acyl carrier protein  (cytosol)
   Genes: Soil745|Soil745.peg.5172

113. MNXR94944_c
   H+ + 3-Oxotetradecanoyl-[acyl-carrier protein] + NADPH => NADP+ + (R)-3-Hydroxytetradecanoyl-[acyl-carrier protein]  (cytosol)
   Genes: Soil745|Soil745.peg.1968 or Soil745|Soil745.peg.1349

114. MNXR94879_c
   (R)-3-Hydroxytetradecanoyl-[acyl-carrier protein] => H2O + Trans-Tetradec-2-enoyl-[acyl-carrier protein]  (cytosol)

115. MNXR97851_c
   H+ + NADH + Trans-Tetradec-2-enoyl-[acyl-carrier protein] => NAD+ + Myristoyl-ACP (n-C14:0ACP)  (cytosol)
   Genes: Soil745|Soil745.peg.1768

116. MNXR95396_c
   H+ + Myristoyl-ACP (n-C14:0ACP) + Phosphate => Tetradecanoyl-phosphate (n-C14:0) + Acyl carrier protein  (cytosol)
   Genes: Soil745|Soil745.peg.2839 or Soil745|Soil745.peg.2842

117. MNXR95877_c
   Tetradecanoyl-phosphate (n-C14:0) + H2O => 2 H+ + Tetradecanoate (n-C14:0) + Phosphate  (cytosol)

118. MNXR94758_c
   Tetradecanoate (n-C14:0) + ATP + 2-Acyl-sn-glycero-3-phosphoethanolamine (n-C14:0) => Diphosphate + AMP + Phosphatidylethanolamine (ditetradecanoyl, n-C14:0)  (cytosol)

119. MNXR94772_c
   Tetradecanoate (n-C14:0) + ATP + 2-Acyl-sn-glycero-3-phosphoglycerol (n-C14:0) => Diphosphate + AMP + Phosphatidylglycerol (ditetradecanoyl, n-C14:0)  (cytosol)

120. MNXR99145_c
   CoA + Tetradecanoate (n-C14:0) + ATP => Diphosphate + AMP + Tetradecanoyl-CoA (n-C14:0CoA)  (cytosol)
   Genes: Soil745|Soil745.peg.1892 or Soil745|Soil745.peg.427 or Soil745|Soil745.peg.695

121. MNXR95300_c
   Tetradecanoyl-CoA (n-C14:0CoA) + FAD <=> FADH2 + Trans-Tetradec-2-enoyl-CoA  (cytosol)
   Genes: Soil745|Soil745.peg.1969 or Soil745|Soil745.peg.1970 or Soil745|Soil745.peg.4087

122. MNXR96940_c
   Tetradecenoyl-CoA (n-C14:1CoA) <=> Trans-Tetradec-2-enoyl-CoA  (cytosol)
   Genes: Soil745|Soil745.peg.1587 or Soil745|Soil745.peg.286 or Soil745|Soil745.peg.3722 or Soil745|Soil745.peg.3727 or Soil745|Soil745.peg.394 or Soil745|Soil745.peg.907

123. MNXR97891_c
   H2O + Trans-Tetradec-2-enoyl-CoA => (S)-3-Hydroxytetradecanoyl-CoA  (cytosol)
   Genes: Soil745|Soil745.peg.1587

124. MNXR100547_c_2
   (S)-3-Hydroxytetradecanoyl-CoA + NAD+ => H+ + NADH + 3-Oxotetradecanoyl-CoA  (cytosol)
   Genes: Soil745|Soil745.peg.3273 or Soil745|Soil745.peg.907

125. MNXR95201_c
   CoA + 3-Oxotetradecanoyl-CoA => Acetyl-CoA + Dodecanoyl-CoA (n-C12:0CoA)  (cytosol)
   Genes: Soil745|Soil745.peg.1069 or Soil745|Soil745.peg.5106 or Soil745|Soil745.peg.3275 or Soil745|Soil745.peg.4199 or Soil745|Soil745.peg.2275

126. MNXR95259_c
   Acetyl-CoA + L-Glutamate => H+ + CoA + N-Acetyl-L-glutamate  (cytosol)
   Genes: Soil745|Soil745.peg.475

127. MNXR95256_c
   ATP + N-Acetyl-L-glutamate => N-Acetyl-L-glutamyl 5-phosphate + ADP  (cytosol)
   Genes: Soil745|Soil745.peg.476

128. MNXR95530_c
   H+ + N-Acetyl-L-glutamyl 5-phosphate + NADPH => N-Acetyl-L-glutamate 5-semialdehyde + NADP+ + Phosphate  (cytosol)
   Genes: Soil745|Soil745.peg.474

129. MNXR95388_c
   2-Oxoglutarate + N2-Acetyl-L-ornithine <=> N-Acetyl-L-glutamate 5-semialdehyde + L-Glutamate  (cytosol)
   Genes: Soil745|Soil745.peg.477

130. MNXR101860_c
   N-Acetyl-L-glutamate 5-semialdehyde + H2O => L-Glutamate 5-semialdehyde + Acetate  (cytosol)
   Genes: Soil745|Soil745.peg.3109

131. MNXR99897_c
   L-Glutamate 5-semialdehyde => H+ + 1-Pyrroline-5-carboxylate + H2O  (cytosol)
   Genes: none (spontaneous)

132. MNXR102301_c
   1-Pyrroline-5-carboxylate + 2 H2O + NAD+ => H+ + NADH + L-Glutamate  (cytosol)
   Genes: Soil745|Soil745.peg.2119

133. MNXR95698_c
   2-Oxoglutarate + L-Alanine <=> Pyruvate + L-Glutamate  (cytosol)
   Genes: Soil745|Soil745.peg.2196

134. MNXR95271_c
   H+ + 2 Pyruvate => (S)-2-Acetolactate + CO2  (cytosol)
   Genes: Soil745|Soil745.peg.1926 or Soil745|Soil745.peg.2029 or Soil745|Soil745.peg.265 or Soil745|Soil745.peg.4179 or (Soil745|Soil745.peg.2029 and Soil745|Soil745.peg.5067) or (Soil745|Soil745.peg.662 and Soil745|Soil745.peg.663)

135. MNXR97523_c
   H+ + (S)-2-Acetolactate + NADPH => (R)-2,3-Dihydroxy-3-methylbutanoate + NADP+  (cytosol)
   Genes: Soil745|Soil745.peg.661

136. MNXR97358_c
   (R)-2,3-Dihydroxy-3-methylbutanoate => H2O + 3-Methyl-2-oxobutanoate  (cytosol)
   Genes: Soil745|Soil745.peg.1286 or Soil745|Soil745.peg.1533

137. MNXR100879_c
   H2O + Acetyl-CoA + 3-Methyl-2-oxobutanoate => H+ + CoA + 3-Carboxy-3-hydroxy-4-methylpentanoate  (cytosol)
   Genes: Soil745|Soil745.peg.660

138. MNXR100826_c
   2-Isopropylmaleate + H2O <=> 3-Carboxy-3-hydroxy-4-methylpentanoate  (cytosol)
   Genes: Soil745|Soil745.peg.657 and Soil745|Soil745.peg.658

139. MNXR113536_c
   3-Carboxy-3-hydroxy-4-methylpentanoate => 3-Carboxy-2-hydroxy-4-methylpentanoate  (cytosol)
   Genes: Soil745|Soil745.peg.658

140. MNXR100878_c
   NAD+ + 3-Carboxy-2-hydroxy-4-methylpentanoate => H+ + NADH + 3-Carboxy-4-methyl-2-oxopentanoate  (cytosol)
   Genes: Soil745|Soil745.peg.659

141. MNXR102180_c
   H+ + 3-Carboxy-4-methyl-2-oxopentanoate => CO2 + 4-Methyl-2-oxopentanoate  (cytosol)
   Genes: none (spontaneous)

142. MNXR96229_c
   L-Leucine + 2-Oxoglutarate <=> 4-Methyl-2-oxopentanoate + L-Glutamate  (cytosol)
   Genes: Soil745|Soil745.peg.1615

143. MNXR101096_c
   L-Leucine + H2O + NAD+ <=> H+ + NADH + Ammonium + 4-Methyl-2-oxopentanoate  (cytosol)
   Genes: Soil745|Soil745.peg.3398

144. MNXR102172_c
   CoA + 4-Methyl-2-oxopentanoate + NAD+ => NADH + CO2 + Isovaleryl-CoA  (cytosol)
   Genes: (Soil745|Soil745.peg.341 and Soil745|Soil745.peg.342 and Soil745|Soil745.peg.343) or (Soil745|Soil745.peg.3394 and Soil745|Soil745.peg.3395 and Soil745|Soil745.peg.3396 and Soil745|Soil745.peg.3397)

145. MNXR105214_c
   CoA + Ferredoxin (oxidized form 4:2) + 4-Methyl-2-oxopentanoate <=> H+ + CO2 + Ferredoxin (reduced form 4:2) + Isovaleryl-CoA  (cytosol)

146. MNXR100292_c
   2 H+ + Ferredoxin (reduced form 4:2) + 2-Oxoglutarate + L-Glutamine => Ferredoxin (oxidized form 4:2) + 2 L-Glutamate  (cytosol)
   Genes: Soil745|Soil745.peg.3297

147. MNXR100760_c
   Ferredoxin (oxidized form 4:2) + 2 H2 + NADP+ <=> 3 H+ + Ferredoxin (reduced form 4:2) + NADPH  (cytosol)
   Genes: Soil745|Soil745.peg.4078

148. MNXR100759_c
   3 H+ + NADH + Ferredoxin (reduced form 4:2) => Ferredoxin (oxidized form 4:2) + 2 H2 + NAD+  (cytosol)
   Genes: Soil745|Soil745.peg.4078

149. MNXR138532_c
   CoA + Ferredoxin (oxidized form 4:2) + Phenylpyruvate <=> H+ + CO2 + Ferredoxin (reduced form 4:2) + Phenylacetyl-CoA  (cytosol)

150. MNXR100858_c
   CoA + Ferredoxin (oxidized form 4:2) + Indolepyruvate <=> H+ + CO2 + Ferredoxin (reduced form 4:2) + S-2-(indol-3-yl)acetyl-CoA  (cytosol)

151. MNXR101862_c
   Ferredoxin (reduced form 4:2) + FADH2 + 2 NAD+ <=> 2 NADH + Ferredoxin (oxidized form 4:2) + FAD  (cytosol)
   Genes: Soil745|Soil745.peg.691 or Soil745|Soil745.peg.692

152. MNXR102314_c
   H+ + O2 + Phenylacetyl-CoA + NADPH => Ring 1,2-epoxyphenylacetyl-CoA + H2O + NADP+  (cytosol)
   Genes: Soil745|Soil745.peg.284 or (Soil745|Soil745.peg.281 and Soil745|Soil745.peg.284)

153. MNXR103993_c
   Ring 1,2-epoxyphenylacetyl-CoA <=> 2-oxepin-2(3H)-ylideneacetyl-CoA  (cytosol)
   Genes: Soil745|Soil745.peg.287

154. MNXR102240_c
   2 H2O + 2-oxepin-2(3H)-ylideneacetyl-CoA + NADP+ => 2 H+ + 3-oxo-5,6-dehydrosuberyl-CoA + NADPH  (cytosol)

155. MNXR102241_c
   CoA + 3-oxo-5,6-dehydrosuberyl-CoA => Acetyl-CoA + 2,3-dehydroadipyl-CoA  (cytosol)
   Genes: Soil745|Soil745.peg.287 and Soil745|Soil745.peg.290

156. MNXR95376_c
   Acetyl-CoA + Acyl carrier protein <=> CoA + Acetyl-ACP  (cytosol)
   Genes: Soil745|Soil745.peg.1966 or Soil745|Soil745.peg.2839 or Soil745|Soil745.peg.5172

157. MNXR100912_c
   H+ + Acetyl-ACP + Malonyl-[acyl-carrier protein] => Acetoacetyl-ACP + CO2 + Acyl carrier protein  (cytosol)
   Genes: Soil745|Soil745.peg.5172

158. MNXR94950_c
   H+ + Acetoacetyl-ACP + NADPH <=> NADP+ + (3R)-3-Hydroxyacyl-[acyl-carrier protein]  (cytosol)
   Genes: Soil745|Soil745.peg.1127 or Soil745|Soil745.peg.1968 or Soil745|Soil745.peg.3726 or Soil745|Soil745.peg.4436

159. MNXR94885_c
   (3R)-3-Hydroxyacyl-[acyl-carrier protein] => H2O + But-2-enoyl-[acyl-carrier protein]  (cytosol)

160. MNXR97863_c
   H+ + NADH + But-2-enoyl-[acyl-carrier protein] => NAD+ + Butyryl-ACP (n-C4:0ACP)  (cytosol)
   Genes: Soil745|Soil745.peg.1768

161. MNXR94963_c
   H+ + Malonyl-[acyl-carrier protein] + Butyryl-ACP (n-C4:0ACP) => CO2 + 3-Oxohexanoyl-[acyl-carrier protein] + Acyl carrier protein  (cytosol)
   Genes: Soil745|Soil745.peg.5172

162. MNXR94952_c
   H+ + 3-Oxohexanoyl-[acyl-carrier protein] + NADPH <=> (R)-3-Hydroxyhexanoyl-[acyl-carrier protein] + NADP+  (cytosol)
   Genes: Soil745|Soil745.peg.1127 or Soil745|Soil745.peg.1968 or Soil745|Soil745.peg.3726 or Soil745|Soil745.peg.4436

163. MNXR94887_c
   (R)-3-Hydroxyhexanoyl-[acyl-carrier protein] => H2O + Trans-Hex-2-enoyl-[acyl-carrier protein]  (cytosol)

164. MNXR97865_c
   H+ + NADH + Trans-Hex-2-enoyl-[acyl-carrier protein] => NAD+ + Hexanoyl-ACP (n-C6:0ACP)  (cytosol)
   Genes: Soil745|Soil745.peg.1768

165. MNXR94964_c
   H+ + Malonyl-[acyl-carrier protein] + Hexanoyl-ACP (n-C6:0ACP) => CO2 + 3-Oxooctanoyl-[acyl-carrier protein] + Acyl carrier protein  (cytosol)
   Genes: Soil745|Soil745.peg.5172

166. MNXR94953_c
   H+ + 3-Oxooctanoyl-[acyl-carrier protein] + NADPH => (R)-3-Hydroxyoctanoyl-[acyl-carrier protein] + NADP+  (cytosol)
   Genes: Soil745|Soil745.peg.1968 or Soil745|Soil745.peg.1349

167. MNXR94888_c
   (R)-3-Hydroxyoctanoyl-[acyl-carrier protein] => H2O + Trans-Oct-2-enoyl-[acyl-carrier protein]  (cytosol)

168. MNXR97867_c
   H+ + NADH + Trans-Oct-2-enoyl-[acyl-carrier protein] => NAD+ + Octanoyl-ACP (n-C8:0ACP)  (cytosol)
   Genes: Soil745|Soil745.peg.1768

169. MNXR94954_c
   H+ + Malonyl-[acyl-carrier protein] + Octanoyl-ACP (n-C8:0ACP) => CO2 + 3-Oxodecanoyl-[acyl-carrier protein] + Acyl carrier protein  (cytosol)
   Genes: Soil745|Soil745.peg.5172

170. MNXR94941_c
   H+ + 3-Oxodecanoyl-[acyl-carrier protein] + NADPH => NADP+ + (R)-3-Hydroxydecanoyl-[acyl-carrier protein]  (cytosol)
   Genes: Soil745|Soil745.peg.1968 or Soil745|Soil745.peg.1349

171. MNXR94876_c
   (R)-3-Hydroxydecanoyl-[acyl-carrier protein] => H2O + Trans-Dec-2-enoyl-[acyl-carrier protein]  (cytosol)

172. MNXR97845_c
   H+ + NADH + Trans-Dec-2-enoyl-[acyl-carrier protein] => NAD+ + Decanoyl-ACP (n-C10:0ACP)  (cytosol)
   Genes: Soil745|Soil745.peg.1768

173. MNXR99388_c
   3 H+ + Malonyl-[acyl-carrier protein] + 2 NADPH + Decanoyl-ACP (n-C10:0ACP) => CO2 + H2O + 2 NADP+ + Dodecanoyl-ACP (n-C12:0ACP) + Acyl carrier protein  (cytosol)
   Genes: (Soil745|Soil745.peg.294 and Soil745|Soil745.peg.3751) or (Soil745|Soil745.peg.294 and Soil745|Soil745.peg.4435)

174. MNXR95395_c
   H+ + Dodecanoyl-ACP (n-C12:0ACP) + Phosphate => Dodecanoly-phosphate (n-C12:0) + Acyl carrier protein  (cytosol)
   Genes: Soil745|Soil745.peg.2839 or Soil745|Soil745.peg.2842

175. MNXR95876_c
   Dodecanoly-phosphate (n-C12:0) + H2O => 2 H+ + Dodecanoate (n-C12:0) + Phosphate  (cytosol)

176. MNXR94771_c
   Dodecanoate (n-C12:0) + ATP + 2-Acyl-sn-glycero-3-phosphoglycerol (n-C12:0) => Diphosphate + AMP + Phosphatidylglycerol (didodecanoyl, n-C12:0)  (cytosol)

177. MNXR95146_c
   Dodecanoate (n-C12:0) + ATP + Acyl carrier protein => Diphosphate + AMP + Dodecanoyl-ACP (n-C12:0ACP)  (cytosol)
   Genes: Soil745|Soil745.peg.2839

178. MNXR95558_c
   1-dodecanoyl-sn-glycerol 3-phosphate + Dodecanoyl-ACP (n-C12:0ACP) => 1,2-didodecanoyl-sn-glycerol 3-phosphate + Acyl carrier protein  (cytosol)

179. MNXR97154_c
   H+ + CTP + 1,2-didodecanoyl-sn-glycerol 3-phosphate => Diphosphate + CDP-1,2-didodecanoylglycerol  (cytosol)
   Genes: Soil745|Soil745.peg.761

180. MNXR102589_c
   CDP-1,2-didodecanoylglycerol + Glycerol 3-phosphate => H+ + CMP + Phosphatidylglycerophosphate (didodecanoyl, n-C12:0)  (cytosol)

181. MNXR103266_c
   CDP-1,2-didodecanoylglycerol + L-Serine => H+ + CMP + Phosphatidylserine (didodecanoyl, n-C12:0)  (cytosol)
   Genes: Soil745|Soil745.peg.3552

182. MNXR103229_c
   H+ + Phosphatidylserine (didodecanoyl, n-C12:0) => CO2 + Phosphatidylethanolamine (didodecanoyl, n-C12:0)  (cytosol)

183. MNXR95143_c
   ATP + Acyl carrier protein + Hexadecenoate (n-C16:1) => Diphosphate + AMP + Cis-hexadec-9-enoyl-[acyl-carrier protein] (n-C16:1)  (cytosol)
   Genes: Soil745|Soil745.peg.2839

184. MNXR95399_c
   H+ + Cis-hexadec-9-enoyl-[acyl-carrier protein] (n-C16:1) + Phosphate => Hexadecanoyl-phosphate (n-C16:1) + Acyl carrier protein  (cytosol)
   Genes: Soil745|Soil745.peg.2839 or Soil745|Soil745.peg.2842

185. MNXR95880_c
   Hexadecanoyl-phosphate (n-C16:1) + H2O => 2 H+ + Phosphate + Hexadecenoate (n-C16:1)  (cytosol)

186. MNXR94761_c
   ATP + 2-Acyl-sn-glycero-3-phosphoethanolamine (n-C16:1) + Hexadecenoate (n-C16:1) => Diphosphate + AMP + Phosphatidylethanolamine (dihexadec-9enoyl, n-C16:1)  (cytosol)

187. MNXR94775_c
   ATP + 2-Acyl-sn-glycero-3-phosphoglycerol (n-C16:1) + Hexadecenoate (n-C16:1) => Diphosphate + AMP + Phosphatidylglycerol (dihexadec-9-enoyl, n-C16:1)  (cytosol)

188. MNXR99156_c
   CoA + ATP + Hexadecenoate (n-C16:1) => Diphosphate + AMP + Hexadecenoyl-CoA (n-C16:1CoA)  (cytosol)
   Genes: Soil745|Soil745.peg.1892 or Soil745|Soil745.peg.427 or Soil745|Soil745.peg.695

189. MNXR96941_c
   Hexadecenoyl-CoA (n-C16:1CoA) <=> Trans-Hexadec-2-enoyl-CoA  (cytosol)
   Genes: Soil745|Soil745.peg.1587 or Soil745|Soil745.peg.286 or Soil745|Soil745.peg.3722 or Soil745|Soil745.peg.3727 or Soil745|Soil745.peg.394 or Soil745|Soil745.peg.907

190. MNXR95301_c
   FAD + Palmitoyl-CoA (n-C16:0CoA) <=> FADH2 + Trans-Hexadec-2-enoyl-CoA  (cytosol)
   Genes: Soil745|Soil745.peg.1969 or Soil745|Soil745.peg.1970 or Soil745|Soil745.peg.4087

191. MNXR97892_c
   H2O + Trans-Hexadec-2-enoyl-CoA => (S)-3-Hydroxyhexadecanoyl-CoA  (cytosol)
   Genes: Soil745|Soil745.peg.2507 or Soil745|Soil745.peg.289 or Soil745|Soil745.peg.4011 or Soil745|Soil745.peg.693 or Soil745|Soil745.peg.1888 or Soil745|Soil745.peg.286 or Soil745|Soil745.peg.3722 or Soil745|Soil745.peg.287 or Soil745|Soil745.peg.291 or Soil745|Soil745.peg.3727 or Soil745|Soil745.peg.1587

192. MNXR100548_c_2
   NAD+ + (S)-3-Hydroxyhexadecanoyl-CoA => H+ + NADH + 3-Oxohexadecanoyl-CoA  (cytosol)
   Genes: Soil745|Soil745.peg.3273 or Soil745|Soil745.peg.907

193. MNXR95203_c
   CoA + 3-Oxohexadecanoyl-CoA => Acetyl-CoA + Tetradecanoyl-CoA (n-C14:0CoA)  (cytosol)
   Genes: Soil745|Soil745.peg.1069 or Soil745|Soil745.peg.5106 or Soil745|Soil745.peg.3275 or Soil745|Soil745.peg.4199 or Soil745|Soil745.peg.2275

194. MNXR138054_c
   H2O + Acetyl-CoA + 2,3,4,5-Tetrahydrodipicolinate => CoA + N Acetyl L 2 amino 6 oxopimelate  (cytosol)
   Genes: Soil745|Soil745.peg.3774

195. MNXR95903_c
   N Acetyl L 2 amino 6 oxopimelate + L-Glutamate => N6 Acetyl LL 2 6 diaminopimelate + 2-Oxoglutarate  (cytosol)
   Genes: Soil745|Soil745.peg.3754

196. MNXR95477_c
   N6 Acetyl LL 2 6 diaminopimelate + H2O <=> Acetate + LL-2,6-Diaminoheptanedioate  (cytosol)
   Genes: Soil745|Soil745.peg.3775

197. MNXR104636_c
   Acetate + Succinyl-CoA <=> Acetyl-CoA + Succinate  (cytosol)
   Genes: Soil745|Soil745.peg.3103

198. MNXR96217_c
   Butyrate (n-C4:0) + Acetyl-CoA => Butanoyl-CoA + Acetate  (cytosol)
   Genes: Soil745|Soil745.peg.1312 or Soil745|Soil745.peg.5077 or (Soil745|Soil745.peg.1053 and Soil745|Soil745.peg.5077) or (Soil745|Soil745.peg.1312 and Soil745|Soil745.peg.5077)

199. MNXR102390_c
   Butanoyl-CoA + Phosphate <=> CoA + Butanoyl phosphate  (cytosol)
   Genes: Soil745|Soil745.peg.2525

200. MNXR106854_c
   Butanoyl-CoA + Acetate <=> Acetyl-CoA + Butyrate  (cytosol)
   Genes: Soil745|Soil745.peg.1053 or (Soil745|Soil745.peg.1312 and Soil745|Soil745.peg.1313) or Soil745|Soil745.peg.1052

201. MNXR99416_c
   8 H+ + Acetyl-CoA + 3 Malonyl-CoA + 6 NADPH => 4 CoA + 3 CO2 + 2 H2O + 6 NADP+ + Octanoate (n-C8:0)  (cytosol)
   Genes: Soil745|Soil745.peg.1966

202. MNXR95148_c
   ATP + Octanoate (n-C8:0) + Acyl carrier protein => Diphosphate + AMP + Octanoyl-ACP (n-C8:0ACP)  (cytosol)
   Genes: Soil745|Soil745.peg.2839

203. MNXR138455_c
   Acetyl-CoA + D-Glucosamine 1-phosphate => H+ + CoA + N-Acetyl-D-glucosamine 1-phosphate  (cytosol)
   Genes: Soil745|Soil745.peg.4916

204. MNXR138899_c
   H+ + UTP + N-Acetyl-D-glucosamine 1-phosphate => Diphosphate + UDP-N-acetyl-D-glucosamine  (cytosol)
   Genes: Soil745|Soil745.peg.4916

205. MNXR105025_c
   H2O + UDP-N-acetyl-D-glucosamine => H+ + UDP + N-Acetyl-D-mannosamine  (cytosol)
   Genes: Soil745|Soil745.peg.1497 or Soil745|Soil745.peg.550

206. MNXR95805_c
   N-Acetyl-D-mannosamine + ATP => H+ + N-Acetyl-D-mannosamine 6-phosphate + ADP  (cytosol)
   Genes: Soil745|Soil745.peg.2374

207. MNXR95804_c
   N-Acetyl-D-mannosamine 6-phosphate <=> N-Acetyl-D-glucosamine 6-phosphate  (cytosol)
   Genes: Soil745|Soil745.peg.2061 or Soil745|Soil745.peg.2679

208. MNXR95528_c
   H2O + N-Acetyl-D-glucosamine 6-phosphate => Acetate + D-Glucosamine 6-phosphate  (cytosol)
   Genes: Soil745|Soil745.peg.4618

209. MNXR97007_c
   O-Acetyl-L-serine + Hydrogen sulfide <=> Acetate + L-Cysteine  (cytosol)
   Genes: Soil745|Soil745.peg.4945 or Soil745|Soil745.peg.396

210. MNXR134353_c
   L-Cysteine + O Acetyl L homoserine <=> H+ + Acetate + Cystathionine  (cytosol)
   Genes: Soil745|Soil745.peg.366 or Soil745|Soil745.peg.4721